KBase model GCF_000092865.1, a genome-scale metabolic model of Cellulomonas flavigena DSM 20109: subsystems with one or two reactions
The model file names no subsystems; reactions are grouped by the subsystem or pathway that their identifiers have in BiGG, VMH, KEGG or MetaCyc, so a group may be only a fragment of its pathway.

1. Isochorismate pyruvate-hydrolase, EC 3.3.2.1
   H2O + Isochorismate → Pyruvate + 2,3-Dihydroxy-2,3-dihydrobenzoate  (cytosol)
   Genes: CFLA_RS10015
Subsystem: Biosynthesis of siderophore group nonribosomal peptides

1. Sulfate adenyltransferase
   H2O + ATP + GTP + Sulfate ⇌ Phosphate + PPi + GDP + H+ + APS  (cytosol)
   Genes: CFLA_RS08770 and CFLA_RS08765
2. O3-acetyl-L-serine:thiosulfate 2-amino-2-carboxyethyltransferase (reducing, L-cysteine-forming), EC 2.5.1.47, 2.5.1.49
   H2S2O3 + O-Acetyl-L-serine + trdrd → Acetate + H+ + Sulfite + L-Cysteine + trdox  (cytosol)
   Genes: CFLA_RS07010
Subsystem: Cysteine Metabolism

1. S-ribosylhomocysteine lyase, EC 4.4.1.21
   S-Ribosylhomocysteine → Homocysteine + 4-5-dihydroxy-2-3-pentanedione  (cytosol)
   Genes: CFLA_RS06545
Subsystem: S-adenosyl-L-methionine cycle I

1. ATP:D-fructose-6-phosphate 1-phosphotransferase, EC 2.7.1.11
   ATP + D-fructose-6-phosphate ⇌ ADP + H+ + D-fructose-1,6-bisphosphate  (cytosol)
   Genes: CFLA_RS09925 and CFLA_RS17495
2. D-fructose-1,6-bisphosphate D-glyceraldehyde-3-phosphate-lyase (glycerone-phosphate-forming), EC 4.1.2.13
   D-fructose-1,6-bisphosphate ⇌ Glycerone-phosphate + Glyceraldehyde3-phosphate  (cytosol)
   Genes: CFLA_RS15005
Subsystem: Methane metabolism

1. diphosphate phosphohydrolase, EC 3.6.1.1
   H2O + PPi → 2 Phosphate + H+  (cytosol)
   Genes: CFLA_RS03135
Subsystem: (aminomethyl)phosphonate degradation

1. rxn02885, EC 5.3.2.M1, 5.3.3.-
   2-Hydroxyhepta-2,4-dienedioate → 2-Oxohept-3-enedioate  (cytosol)
   Genes: CFLA_RS01495
Subsystem: Tyrosine metabolism

1. L-Serine hydro-lyase (adding homocysteine), EC 4.2.1.22
   L-Serine + Homocysteine ⇌ H2O + Cystathionine  (cytosol)
   Genes: CFLA_RS04645
Subsystem: Methionine Metabolism

1. L-gulono-1,4-lactone:oxygen 2-oxidoreductase, EC 1.1.3.8
   O2 + L-Gulonolactone → H2O2 + L-xylo-Hexulonolactone  (cytosol)
   Genes: CFLA_RS03370
2. rxn00449, EC 1.1.3.8
   L-Ascorbate + H+ ⇌ L-xylo-Hexulonolactone  (cytosol)
   Genes: CFLA_RS03370
Subsystem: Ascorbate and aldarate metabolism

1. ATP:acetate phosphotransferase, EC 2.7.2.1, 2.7.2.15
   ATP + Acetate ⇌ ADP + Acetylphosphate  (cytosol)
   Genes: CFLA_RS13020
2. acetyl-CoA:phosphate acetyltransferase, EC 2.3.1.8
   Phosphate + Acetyl-CoA ⇌ CoA + Acetylphosphate  (cytosol)
   Genes: CFLA_RS13015
Subsystem: Taurine and hypotaurine metabolism

1. 1-hydroxy-2-naphthoate,NADH:oxygen oxidoreductase (2-hydroxylating, decarboxylating), EC 1.14.13.1, 1.14.13.135
   NADH + O2 + 2 H+ + 1-Hydroxy-2-naphthoate → H2O + NAD + CO2 + 1,2-Naphthalenediol  (cytosol)
   Genes: CFLA_RS01555
Subsystem: Polycyclic aromatic hydrocarbon degradation

1. H2Ot5
   H2O [cytosol] → H2O [extracellular space]
2. L-lysine transport out via proton antiport reversible
   L-Lysine [cytosol] + H+ [extracellular space] ⇌ L-Lysine [extracellular space] + H+ [cytosol]
   Genes: CFLA_RS02160
Subsystem: Transport, Vacuolar

1. dihydroorotic acid (menaquinone-8), EC 1.3.3.1
   S-Dihydroorotate + Menaquinone 8 → Orotate + Menaquinol 8  (cytosol)
   Genes: CFLA_RS10610
Subsystem: Purine and Pyrimidine Biosynthesis

1. (5-Glutamyl)-peptide:amino-acid 5-glutamyltransferase, EC 2.3.2.2
   L-Glutamate + L-3-Cyanoalanine ⇌ H2O + gamma-Glutamyl-beta-cyanoalanine  (cytosol)
   Genes: CFLA_RS15185
Subsystem: Cyanoamino acid metabolism

1. glycerol transport in/out via diffusion reversible
   Glycerol [cytosol] ⇌ Glycerol [extracellular space]
   Genes: CFLA_RS02825
Subsystem: glycerol degradation I

1. FMNH2:NAD+ oxidoreductase, EC 1.5.1.-, 1.5.1.29, 1.5.1.39
   NADH + FMN + 2 H+ → NAD + FMNH2  (cytosol)
   Genes: CFLA_RS14305 and CFLA_RS14760
Subsystem: Butirosin and neomycin biosynthesis

1. trans-hexaprenyltranstransferase, EC 2.5.1.-, 2.5.1.30
   Isopentenyldiphosphate + all-trans-Hexaprenyl diphosphate → PPi + H+ + all-trans-Heptaprenyl diphosphate  (cytosol)
   Genes: CFLA_RS19160 or CFLA_RS13665
Subsystem: Teichoic acid biosynthesis

1. Undecaprenyl-diphospho-N-acetylmuramoyl-(N-acetylglucosamine)-, EC 6.3.1.2
   ATP + NH3 + Undecaprenyl-diphospho-N-acetylmuramoyl-(N-acetylglucosamine)-L-alanyl-D-glutamyl-L-lysyl-D-alanyl-D-alanine → ADP + Phosphate + H+ + Undecaprenyl-diphospho-N-acetylmuramoyl-(N-acetylglucosamine)-L-alanyl-D-glutaminyl-L-lysyl-D-alanyl-D-alanine  (cytosol)
   Genes: CFLA_RS10695 and CFLA_RS10730
Subsystem: Peptidoglycan Metabolism

1. AMP,sulfite:thioredoxin-disulfide oxidoreductase(adenosine-5'-phosphosulfate-forming), EC 1.8.4.10
   APS + trdrd → AMP + H+ + Sulfite + trdox  (cytosol)
   Genes: CFLA_RS08775
2. adenosine 3',5'-bisphosphate,sulfite:oxidized-thioredoxin oxidoreductase (3'-phosphoadenosine-5'-phosphosulfate -forming), EC 1.8.4.8
   3-phosphoadenylylsulfate + trdrd → Adenosine 3-5-bisphosphate + H+ + Sulfite + trdox  (cytosol)
   Genes: CFLA_RS08775
Subsystem: Sulfur metabolism

1. D-glucose transport in via proton symport
   D-Glucose [extracellular space] + H+ [extracellular space] ⇌ D-Glucose [cytosol] + H+ [cytosol]
   Genes: CFLA_RS14255
Subsystem: 1,3-propanediol biosynthesis (engineered)

1. ATP:lipoate adenylyltransferase, EC 2.7.7.63
   ATP + Lipoate ⇌ PPi + Lipoyl-AMP  (cytosol)
   Genes: CFLA_RS05920
Subsystem: Lipoic acid metabolism

1. Superoxide:superoxide oxidoreductase, EC 1.15.1.1
   2 H+ + 2 O2- → O2 + H2O2  (cytosol)
   Genes: CFLA_RS16850 or CFLA_RS10525
Subsystem: superoxide radicals degradation

1. GTP 7,8-8,9-dihydrolase, EC 3.5.4.16
   H2O + GTP → Formate + H+ + 7,8-Dihydroneopterin 3'-triphosphate  (cytosol)
   Genes: CFLA_RS03165
2. 1,4-dihydroxy-2-naphthoate octaprenyltransferase, EC 2.5.1.74
   1-4-Dihydroxy-2-naphthoate + Farnesylfarnesylgeraniol → CO2 + PPi + 2-Demethylmenaquinol 8  (cytosol)
Subsystem: superpathway of chorismate metabolism

1. FAD-dependent malate dehydrogenase, EC 1.1.5.4, 1.1.99.16
   L-Malate + Ubiquinone-8 → Oxaloacetate + Ubiquinol-8  (cytosol)
   Genes: CFLA_RS09650
Subsystem: TCA cycle VII (acetate-producers)

1. 6-Amino-2-oxohexanoate cyclation
   2-Oxo-6-aminocaproate → H2O + H+ + delta1-Piperideine-2-carboxylate  (cytosol)
2. Butanoyl-CoA:(acceptor) 2,3-oxidoreductase, EC 1.3.1.44, 1.3.8.1
   NADH + H+ + Crotonyl-CoA → NAD + Butyryl-CoA  (cytosol)
   Genes: CFLA_RS09885
Subsystem: Lysine degradation

1. salicylate,NADH:oxygen oxidoreductase (1-hydroxylating, decarboxylating), EC 1.14.13.1
   NADH + O2 + 2 H+ + SALC → H2O + NAD + CO2 + Catechol  (cytosol)
   Genes: CFLA_RS01555
Subsystem: Dioxin degradation

1. NADH dehydrogenase (ubiquinone-8 & 3.5 protons), EC 1.6.5.3
   NADH [cytosol] + 4.5 H+ [cytosol] + Ubiquinone-8 [cytosol] ⇌ NAD [cytosol] + 3.5 H+ [extracellular space] + Ubiquinol-8 [cytosol]
   Genes: CFLA_RS13735 and CFLA_RS13700 and CFLA_RS13710 and CFLA_RS13690 and CFLA_RS13720 and CFLA_RS13685 and CFLA_RS13730 and CFLA_RS13695 and CFLA_RS13675 and CFLA_RS13670 and CFLA_RS13715 and CFLA_RS13680 and CFLA_RS13725
Subsystem: Oxidoreduction of electron transfer metabolites

1. acyl-CoA dehydrogenase (hexadecanoyl-CoA)
   NADH + H+ + (2E)-Hexadecenoyl-CoA → NAD + Palmitoyl-CoA  (cytosol)
   Genes: CFLA_RS09885
Subsystem: Lipids

1. Phosphoenolpyruvate:glycerone phosphotransferase, EC 2.7.1.121
   Phosphoenolpyruvate + Glycerone ⇌ Pyruvate + Glycerone-phosphate  (cytosol)
   Genes: CFLA_RS07370 or CFLA_RS07370 or CFLA_RS07365 or CFLA_RS07370 or CFLA_RS07360
Subsystem: glycerol degradation V

1. rxn11040, EC 1.1.1.343, 1.1.1.44
   NAD + 6-Phospho-D-gluconate ⇌ NADH + CO2 + D-Ribulose5-phosphate  (cytosol)
   Genes: CFLA_RS00015 and CFLA_RS08735
Subsystem: heterolactic fermentation

1. F(1)-ATPase, EC 3.6.3.14, 7.1.2.2
   ADP [cytosol] + Phosphate [cytosol] + 4 H+ [extracellular space] ⇌ H2O [cytosol] + ATP [cytosol] + 3 H+ [cytosol]
   Genes: CFLA_RS05395 and CFLA_RS05405 and CFLA_RS05400 and CFLA_RS05390 and CFLA_RS05385
Subsystem: ATP biosynthesis

1. S-adenosyl-L-methionine:uroporphyrinogen-III C-methyltransferase, EC 2.1.1.107
   S-Adenosyl-L-methionine + UroporphyrinogenIII ⇌ S-Adenosyl-homocysteine + H+ + Precorrin 1  (cytosol)
   Genes: CFLA_RS08955 and CFLA_RS08760
2. S-adenosyl-L-methionine:precorrin-1 C-methyltransferase, EC 2.1.1.107
   S-Adenosyl-L-methionine + Precorrin 1 ⇌ S-Adenosyl-homocysteine + Precorrin 2  (cytosol)
   Genes: CFLA_RS08955 and CFLA_RS08760
Subsystem: adenosylcobalamin biosynthesis II (aerobic)

1. alanine racemase, EC 5.1.1.1
   L-Alanine ⇌ D-Alanine  (cytosol)
   Genes: CFLA_RS13130 and CFLA_RS02680
2. D-AlanineD-Alanine ligase (ADP-forming), EC 6.3.2.4
   ATP + 2 D-Alanine → ADP + Phosphate + H+ + Ala-Ala  (cytosol)
Subsystem: D-Alanine metabolism

1. Acetoacetate:CoA ligase (AMP-forming), EC 6.2.1.16
   ATP + CoA + Acetoacetate → PPi + AMP + H+ + Acetoacetyl-CoA  (cytosol)
   Genes: CFLA_RS05985 and CFLA_RS10760 and CFLA_RS01470 and CFLA_RS07060 and CFLA_RS10480
Subsystem: Butanoate metabolism

1. dihydronicotinamide adenine dinucleotide-coenzyme Q reductase, EC 1.6.5.2, 1.6.5.3, 1.6.5.9
   NADH + H+ + Ubiquinone-8 → NAD + Ubiquinol-8  (cytosol)
   Genes: CFLA_RS04600
2. fumarate reductase complex (i.e. FRD, involved in anaerobic respiration, repressed in aerobic respiration), EC 1.3.5.1, 1.3.99.1
   Succinate + Ubiquinone-8 ⇌ Fumarate + Ubiquinol-8  (cytosol)
   Genes: (CFLA_RS05110 and CFLA_RS09695) or (CFLA_RS05120 and CFLA_RS05115) or (CFLA_RS09690 and CFLA_RS05110 and CFLA_RS05105 and CFLA_RS09695)
Subsystem: aerobic respiration I (cytochrome c)

1. geranylgeranyl-diphosphate:isopentenyl-diphosphate transtransferase, EC 2.5.1.81
   Isopentenyldiphosphate + Geranylgeranyl diphosphate → PPi + H+ + pendp  (cytosol)
   Genes: CFLA_RS19160 or CFLA_RS13665
Subsystem: ophiobolin F biosynthesis

1. (R)-3-Hydroxybutanoate:NAD+ oxidoreductase, EC 1.1.1.30
   NAD + (R)-3-Hydroxybutanoate ⇌ NADH + H+ + Acetoacetate  (cytosol)
   Genes: CFLA_RS00925
Subsystem: Synthesis and degradation of ketone bodies

1. UDP-N-acetyl-D-glucosamine:undecaprenyl-phosphate N-acetyl-D-glucosamine phosphotransferase, EC 2.7.8.33
   UDP-N-acetylglucosamine + Undecaprenylphosphate ⇌ UMP + Undecaprenyl diphospho N-acetyl-glucosamine  (cytosol)
   Genes: CFLA_RS05360
Subsystem: enterobacterial common antigen biosynthesis

1. PPTT, EC 2.5.1.-, 2.5.1.33
   Isopentenyldiphosphate + pendp → PPi + H+ + all-trans-Hexaprenyl diphosphate  (cytosol)
   Genes: CFLA_RS19160 or CFLA_RS13665
Subsystem: Quinone Biosynthesis

1. trans-2-hexenoyl-CoA  reductase (NAD+), EC 1.3.1.44
   NADH + H+ + (2E)-Hexenoyl-CoA → NAD + Hexanoyl-CoA  (cytosol)
   Genes: CFLA_RS09885
Subsystem: pyruvate fermentation to hexanol (engineered)

1. pyruvic (cytochrome b1) dehydrogenase, EC 1.2.2.2, 1.2.5.1
   H2O + Pyruvate + Ubiquinone-8 → CO2 + Acetate + Ubiquinol-8  (cytosol)
   Genes: CFLA_RS16135
Subsystem: pyruvate to cytochrome bo oxidase electron transfer

1. acyl-coenzyme A ligase, EC 6.2.1.3
   ATP + CoA + ocdca → PPi + AMP + H+ + strcoa  (cytosol)
   Genes: CFLA_RS05985 and CFLA_RS10760 and CFLA_RS01470 and CFLA_RS07060 and CFLA_RS10480
2. acyl-coenzyme A ligase, EC 6.2.1.3
   ATP + CoA + Myristic acid → PPi + AMP + H+ + Myristoyl-CoA  (cytosol)
   Genes: CFLA_RS05985 and CFLA_RS10760 and CFLA_RS01470 and CFLA_RS07060 and CFLA_RS10480
Subsystem: long-chain fatty acid activation

1. O-Succinyl-L-homoserine succinate-lyase (adding cysteine), EC 2.5.1.48
   Succinate + H+ + Cystathionine ⇌ L-Cysteine + O-Succinyl-L-homoserine  (cytosol)
   Genes: CFLA_RS11685
Subsystem: Methionine and cysteine metabolism

1. 3-Hydroxy-2-methylpropanoate:NAD+ oxidoreductase, EC 1.1.1.31
   NAD + 3-Hydroxyisobutyrate ⇌ NADH + H+ + 3-Oxo-2-methylpropanoate  (cytosol)
   Genes: CFLA_RS08710
2. 3-isopropylmalate dehydrogenase
   NAD + 2-Isopropylmalate → NADH + CO2 + 4MOP  (cytosol)
Subsystem: Valine, leucine, and isoleucine metabolism

1. Succinate:(acceptor) oxidoreductase, EC 1.3.99.1
   Fumarate + FADH2 → FAD + Succinate + H+  (cytosol)
   Genes: CFLA_RS05120 or CFLA_RS05115 or (CFLA_RS09690 and CFLA_RS05110 and CFLA_RS05105 and CFLA_RS09695)
Subsystem: Carbon fixation pathways in prokaryotes

1. potassium transport out via proton antiport, EC 2.A.37.-.-
   H+ [extracellular space] + K+ [cytosol] ⇌ H+ [cytosol] + K+ [extracellular space]
   Genes: CFLA_RS13880 or (CFLA_RS08625 and CFLA_RS13885 and CFLA_RS08630)
Subsystem: Channel-type facilitator

1. UDPglucose:D-glucose-6-phosphate 1-alpha-D-glucosyltransferase, EC 2.4.1.15
   UDP-glucose + D-glucose-6-phosphate ⇌ UDP + Trehalose 6-phosphate  (cytosol)
   Genes: CFLA_RS03400
Subsystem: trehalose biosynthesis I

1. adenylate kinase (Inorganic triphosphate)
   AMP + Triphosphate ⇌ ADP + PPi  (cytosol)
   Genes: CFLA_RS06905 and CFLA_RS13290
Subsystem: Nucleotide Metabolism

1. (S)-dihydroorotate:quinone oxidoreductase, EC 1.3.3.1, 1.3.5.2
   S-Dihydroorotate + Ubiquinone-8 → Orotate + Ubiquinol-8  (cytosol)
   Genes: CFLA_RS10610
Subsystem: superpathway of histidine, purine, and pyrimidine biosynthesis

1. Potassium uptake, EC 1.A.1.-.-
   K+ [extracellular space] ⇌ K+ [cytosol]
   Genes: CFLA_RS06870
Subsystem: Transport, Outer Membrane Porin

1. D-mannose transport in via proton symport
   H+ [extracellular space] + D-Mannose [extracellular space] ⇌ H+ [cytosol] + D-Mannose [cytosol]
   Genes: CFLA_RS14255
2. calcium transport in/out via proton antiporter, EC 2.A.19.-.-
   Ca2+ [extracellular space] + H+ [cytosol] → Ca2+ [cytosol] + H+ [extracellular space]
Subsystem: Transport, extracellular

1. Ferredoxin:NADP+ oxidoreductase, EC 1.18.1.2
   NADP + H+ + Reducedferredoxin ⇌ NADPH + Oxidizedferredoxin  (cytosol)
   Genes: CFLA_RS13645 and CFLA_RS18510
Subsystem: Respiration

1. ATP:Sedoheptulose 7-phosphate 1-phosphotransferase, EC 2.7.1.11
   ATP + Sedoheptulose7-phosphate ⇌ ADP + H+ + Sedoheptulose 1,7-bisphosphate  (cytosol)
   Genes: CFLA_RS09925 and CFLA_RS17495
Subsystem: sedoheptulose bisphosphate bypass

1. D-glucose-6-phosphate:NADP+ 1-oxidoreductase, EC 1.1.1.363, 1.1.1.49
   NADP + D-glucose-6-phosphate ⇌ NADPH + H+ + 6-phospho-D-glucono-1-5-lactone  (cytosol)
   Genes: CFLA_RS09805 and CFLA_RS00425
Subsystem: pentose phosphate pathway (oxidative branch) I

1. fatty-acid--CoA ligase (octadecenoate)
   ATP + CoA + octadecenoate → PPi + AMP + Octadecenoyl-CoA  (cytosol)
   Genes: CFLA_RS05985 and CFLA_RS10760 and CFLA_RS01470 and CFLA_RS07060 and CFLA_RS10480
Subsystem: Fatty acid activation

1. D-arabinose aldose-ketose-isomerase, EC 5.3.1.3
   D-Ribulose → D-Arabinose  (cytosol)
Subsystem: D-arabinose degradation II

1. 4-methyl-2-oxopentanoate:NAD+ oxidoreductase (CoA-mehtylpropanoylating), EC 1.2.1.25
   NAD + CoA + 4MOP → NADH + CO2 + Isovaleryl-CoA  (cytosol)
Subsystem: L-leucine degradation I

1. b-ketoacyl synthetase (n-C18:1)
   15 NADPH + Acetyl-CoA + 22 H+ + 8 Malonyl-CoA → 7 H2O + 15 NADP + 9 CoA + 8 CO2 + octadecenoate  (cytosol)
Subsystem: Fatty acid synthesis

1. heptosyltransferase I (LPS core synthesis), EC 2.4.-.-
   3 H+ + kdo2-lipid a + ADP-L-glycero-D-manno-heptose → ADP + heptosyl-kdo2-lipidA  (cytosol)
2. heptosyltransferase II (LPS core synthesis), EC 2.-.-.-
   ADP-L-glycero-D-manno-heptose + heptosyl-kdo2-lipidA → ADP + heptosyl-heptosyl-kdo2-lipidA  (cytosol)
Subsystem: Lipid A-core biosynthesis (E. coli K-12)

1. L-Aspartate-4-semialdehyde hydro-lyase (adding pyruvate and cyclizing), EC 4.2.1.52
   Pyruvate + L-Aspartate4-semialdehyde → 2 H2O + H+ + Dihydrodipicolinate  (cytosol)
Subsystem: L-lysine biosynthesis I